Burkholderia cepacia R1808 SEED model (ModelSEED/ProjectNotebooks): dTDP-rhamnose synthesis
Organism: Burkholderia cepacia
4 reactions and 8 genes.

1. dTTP:alpha-D-glucose-1-phosphate thymidylyltransferase (rxn01675), EC 2.7.7.24
   Glucose-1-phosphate + TTP <-> PPi + dTDPglucose  (cytosol)
   Genes: peg.1131 or peg.1712

2. dTDPglucose 4,6-hydro-lyase (rxn01997), EC 4.2.1.46
   dTDPglucose -> H2O + dTDP-4-oxo-6-deoxy-D-glucose  (cytosol)
   Genes: peg.1133 or peg.1711

3. dTDP-4-dehydro-6-deoxy-D-glucose 3,5-epimerase (rxn02000), EC 5.1.3.13
   dTDP-4-oxo-6-deoxy-D-glucose <-> dTDP-4-oxo-L-rhamnose  (cytosol)
   Genes: peg.1713

4. dTDP-6-deoxy-L-mannose:NADP+ 4-oxidoreductase (rxn02003), EC 1.1.1.133
   NADP + dTDP-rhamnose <-> NADPH + H+ + dTDP-4-oxo-L-rhamnose  (cytosol)
   Genes: peg.1132 or peg.1714 or peg.3171